Biosynthesis of type II polyketide products in Fusobacterium varium
Subsystem of 856.21 (emmamglass/Bacterial_Pathogens_GENRE_Database), a genome-scale metabolic model of Fusobacterium varium. It holds 4 reactions and 2 genes.
The model file names no subsystems; reactions are grouped by the subsystem or pathway that their identifiers have in BiGG, VMH, KEGG or MetaCyc, so a group may be only a fragment of its pathway.

1. R09350 (rxn16191_c)
   7,12-Decaketide intermediate 1 <-> Decaketide tricyclic intermediate  (cytosol)
   Genes: ag:AAC38443

2. R09325 (rxn16166_c)
   7,9,12-Decaketide intermediate 3 <-> 12-Deoxynogalonic acid  (cytosol)
   Genes: ag:AAC38443

3. R09326 (rxn16167_c)
   7,9,12-Decaketide intermediate 6 <-> 12-Deoxyaklanonic acid  (cytosol)
   Genes: ag:AAC38443

4. R09354 (rxn16195_c)
   Plicamycin -> 4'-keto-mithramycin + 2 H+  (cytosol)
   Genes: ag:CAK50787

Genes: ag:AAC38443, ag:CAK50787